# Arachidonic acid metabolism - Alteromonas stellipolaris LMG 21861
KEGG pathway asq00590
Organism: Alteromonas stellipolaris LMG 21861 (Prokaryotes > Bacteria > other Gammaproteobacteria > Alteromonas)
The steps and any description are KEGG's general ones. This genome's genes are matched to them by orthology.
Class: Metabolism > Lipid metabolism

[Reactions]
- Phosphatidylcholine <=> Arachidonate. Phosphatidylcholine + H2O <=> 1-Acyl-sn-glycero-3-phosphocholine + Arachidonate (R01317, EC 3.1.1.4). Catalysed by phospholipase A1/A2: AVL57_14580; TAG lipase / steryl ester hydrolase / phospholipase A2 / LPA acyltransferase: AVL57_13705.
- Leukotriene A4 => Leukotriene B4. Leukotriene A4 + H2O <=> Leukotriene B4 (R03057, EC 3.3.2.6). Catalysed by leukotriene-A4 hydrolase: AVL57_05425.
